One subsystem of AGORA2 Bifidobacterium animalis subsp animalis ATCC 25527, a genome-scale metabolic model of Bifidobacterium animalis subsp animalis ATCC 25527, version 2.01: 12 reactions and 16 genes.

1. Lysine biosynthesis AAA pathway 2/AcetylCoA to Lysine
   N2-Acetyl-L-aminoadipyl-delta-phosphate + NADPH => N2-Acetyl-L-aminoadipate semialdehyde + NADP+ + phosphate  (cytosol)
   Genes: BANAN_RS01110 or WP_014697152.1

2. N2-(D-1-carboxylethyl)-L-lysine:NADP+ oxidoreductase (L-lysine-forming)
   H2O + Lysopine + NADP+ <=> H+ + L-lysine + NADPH + Pyruvate  (cytosol)
   Genes: WP_014697878.1 or BANAN_RS05225

3. 4-hydroxy-tetrahydrodipicolinate synthase
   L-Aspartate 4-semialdehyde + Pyruvate <=> 4-hydroxy-tetrahydrodipicolinate + H2O + H+  (cytosol)
   Genes: 703613.4.1321.peg

4. 4-hydroxy-tetrahydrodipicolinate reductase
   4-hydroxy-tetrahydrodipicolinate + H+ + NADH <=> H2O + NAD+ + 2,3,4,5-Tetrahydrodipicolinate  (cytosol)
   Genes: 703613.4.1322.peg

5. 2,3,4,5-Tetrahydrodipicolinate:NAD+ oxidoreductase
   NAD+ + 2,3,4,5-Tetrahydrodipicolinate <=> 2,3-Dihydrodipicolinate + H+ + NADH  (cytosol)
   Genes: WP_014697944.1

6. dihydrodipicolinate reductase (NADPH), EC 1.3.1.26
   2,3-Dihydrodipicolinate + H+ + NADPH => NADP+ + 2,3,4,5-Tetrahydrodipicolinate  (cytosol)
   Genes: WP_014697944.1

7. tetrahydrodipicolinate succinylase, EC 2.3.1.117
   H2O + Succinyl-CoA + 2,3,4,5-Tetrahydrodipicolinate => CoA + N-Succinyl-2-L-amino-6-oxoheptanedioate  (cytosol)
   Genes: 703613.4.564.peg

8. succinyldiaminopimelate transaminase, EC 2.6.1.17
   2-Oxoglutarate + N-Succinyl-LL-2,6-diaminoheptanedioate <=> L-glutamate + N-Succinyl-2-L-amino-6-oxoheptanedioate  (cytosol)
   Genes: 703613.4.398_9.peg or 703613.4.735_8.peg

9. N-acetyl-L,L-diaminopimelate deacetylase, EC 3.5.1.47
   H2O + N6-Acetyl-LL-2,6-diaminoheptanedioate <=> LL-2,6-Diaminoheptanedioate + Acetate  (cytosol)
   Genes: 703613.4.1255_17.peg

10. diaminopimelate epimerase, EC 5.1.1.7
   LL-2,6-Diaminoheptanedioate <=> meso-2,6-Diaminoheptanedioate  (cytosol)
   Genes: BANAN_RS06215 or WP_041777152.1

11. diaminopimelate decarboxylase, EC 4.1.1.20
   meso-2,6-Diaminoheptanedioate + H+ => CO2 + L-lysine  (cytosol)
   Genes: WP_014698198.1 or BANAN_RS06940

12. succinyl-diaminopimelate desuccinylase, EC 3.5.1.18
   H2O + N-Succinyl-LL-2,6-diaminoheptanedioate => LL-2,6-Diaminoheptanedioate + Succinate  (cytosol)
   Genes: 703613.4.320.peg

Genes: 703613.4.1322.peg, 703613.4.1321.peg, BANAN_RS01110, WP_014697152.1, WP_014697878.1, BANAN_RS05225, 703613.4.1255_17.peg, WP_014698198.1, BANAN_RS06940, BANAN_RS06215, WP_041777152.1, WP_014697944.1, 703613.4.320.peg, 703613.4.398_9.peg, 703613.4.735_8.peg, 703613.4.564.peg

Subsystem: Lysine metabolism